A KEGG organism pathway
Organism: Bacillus anthracis Sterne (Prokaryotes > Bacteria > Bacilli > Bacillus) (part 1 of 7)
Derived from the reference map by orthology, which does not show that the pathway is active here.

## Reaction sequence 1
(1) Acetyl-[acyl-carrier protein] + Malonyl-[acyl-carrier protein] <=> Acetoacetyl-[acp]. Acetyl-[acyl-carrier protein] + Malonyl-[acyl-carrier protein] <=> Acetoacetyl-[acp] + CO2 + Acyl-carrier protein (R04355, EC 2.3.1.179). Catalysed by 3-oxoacyl-[acyl-carrier-protein] synthase II: BAS1096.
(2) Acetoacetyl-[acp] <=> (3R)-3-Hydroxybutanoyl-[acyl-carrier protein]. (3R)-3-Hydroxybutanoyl-[acyl-carrier protein] + NADP+ <=> Acetoacetyl-[acp] + NADPH + H+ (R04533, EC 1.1.1.100). Catalysed by 3-oxoacyl-[acyl-carrier protein] reductase: BAS0174, BAS1712, BAS2979, BAS3138, BAS3188, BAS3349, BAS3635, BAS3702, BAS4522.
(3) (3R)-3-Hydroxybutanoyl-[acyl-carrier protein] <=> But-2-enoyl-[acyl-carrier protein]. (3R)-3-Hydroxybutanoyl-[acyl-carrier protein] <=> But-2-enoyl-[acyl-carrier protein] + H2O (R04428, EC 4.2.1.59). Catalysed by 3-hydroxyacyl-[acyl-carrier-protein] dehydratase: BAS2701, BAS5116.
(4) But-2-enoyl-[acyl-carrier protein] <=> Butyryl-[acp]. Butyryl-[acp] + NAD+ <=> But-2-enoyl-[acyl-carrier protein] + NADH + H+ (R04429, EC 1.3.1.9). Catalysed by enoyl-[acyl-carrier protein] reductase I: BAS1139. Alternatively: Butyryl-[acp] + NADP+ <=> But-2-enoyl-[acyl-carrier protein] + NADPH + H+ (R04430, EC 1.3.1.10). Catalysed by enoyl-[acyl-carrier protein] reductase I: BAS1139.
(5) Butyryl-[acp] + Malonyl-[acyl-carrier protein] <=> 3-Oxohexanoyl-[acp]. Butyryl-[acp] + Malonyl-[acyl-carrier protein] <=> 3-Oxohexanoyl-[acp] + CO2 + Acyl-carrier protein (R04952, EC 2.3.1.179). Catalysed by 3-oxoacyl-[acyl-carrier-protein] synthase II: BAS1096.
(6) 3-Oxohexanoyl-[acp] <=> (3R)-3-Hydroxyhexanoyl-[acyl-carrier protein]. (3R)-3-Hydroxyhexanoyl-[acyl-carrier protein] + NADP+ <=> 3-Oxohexanoyl-[acp] + NADPH + H+ (R04953, EC 1.1.1.100). Catalysed by 3-oxoacyl-[acyl-carrier protein] reductase: BAS0174, BAS1712, BAS2979, BAS3138, BAS3188, BAS3349, BAS3635, BAS3702, BAS4522.
(7) (3R)-3-Hydroxyhexanoyl-[acyl-carrier protein] <=> trans-Hex-2-enoyl-[acp]. (3R)-3-Hydroxyhexanoyl-[acyl-carrier protein] <=> trans-Hex-2-enoyl-[acp] + H2O (R04954, EC 4.2.1.59). Catalysed by 3-hydroxyacyl-[acyl-carrier-protein] dehydratase: BAS2701, BAS5116.
(8) trans-Hex-2-enoyl-[acp] <=> Hexanoyl-[acp]. Hexanoyl-[acp] + NAD+ <=> trans-Hex-2-enoyl-[acp] + NADH + H+ (R04955, EC 1.3.1.9). Catalysed by enoyl-[acyl-carrier protein] reductase I: BAS1139. Alternatively: Hexanoyl-[acp] + NADP+ <=> trans-Hex-2-enoyl-[acp] + NADPH + H+ (R04956, EC 1.3.1.10). Catalysed by enoyl-[acyl-carrier protein] reductase I: BAS1139.
(9) Hexanoyl-[acp] + Malonyl-[acyl-carrier protein] <=> 3-Oxooctanoyl-[acp]. Hexanoyl-[acp] + Malonyl-[acyl-carrier protein] <=> 3-Oxooctanoyl-[acp] + CO2 + Acyl-carrier protein (R04957, EC 2.3.1.179). Catalysed by 3-oxoacyl-[acyl-carrier-protein] synthase II: BAS1096.
(10) 3-Oxooctanoyl-[acp] <=> (3R)-3-Hydroxyoctanoyl-[acyl-carrier protein]. (3R)-3-Hydroxyoctanoyl-[acyl-carrier protein] + NADP+ <=> 3-Oxooctanoyl-[acp] + NADPH + H+ (R04536, EC 1.1.1.100). Catalysed by 3-oxoacyl-[acyl-carrier protein] reductase: BAS0174, BAS1712, BAS2979, BAS3138, BAS3188, BAS3349, BAS3635, BAS3702, BAS4522.
(11) (3R)-3-Hydroxyoctanoyl-[acyl-carrier protein] <=> trans-Oct-2-enoyl-[acp]. (3R)-3-Hydroxyoctanoyl-[acyl-carrier protein] <=> trans-Oct-2-enoyl-[acp] + H2O (R04537, EC 4.2.1.59). Catalysed by 3-hydroxyacyl-[acyl-carrier-protein] dehydratase: BAS2701, BAS5116.
(12) trans-Oct-2-enoyl-[acp] <=> Octanoyl-[acp]. Octanoyl-[acp] + NAD+ <=> trans-Oct-2-enoyl-[acp] + NADH + H+ (R04958, EC 1.3.1.9). Catalysed by enoyl-[acyl-carrier protein] reductase I: BAS1139. Alternatively: Octanoyl-[acp] + NADP+ <=> trans-Oct-2-enoyl-[acp] + NADPH + H+ (R04959, EC 1.3.1.10). Catalysed by enoyl-[acyl-carrier protein] reductase I: BAS1139.
(13) Octanoyl-[acp] + Malonyl-[acyl-carrier protein] <=> 3-Oxodecanoyl-[acp]. Octanoyl-[acp] + Malonyl-[acyl-carrier protein] <=> 3-Oxodecanoyl-[acp] + CO2 + Acyl-carrier protein (R04960, EC 2.3.1.179). Catalysed by 3-oxoacyl-[acyl-carrier-protein] synthase II: BAS1096.
(14) 3-Oxodecanoyl-[acp] <=> (3R)-3-Hydroxydecanoyl-[acyl-carrier protein]. (3R)-3-Hydroxydecanoyl-[acyl-carrier protein] + NADP+ <=> 3-Oxodecanoyl-[acp] + NADPH (R04534, EC 1.1.1.100). Catalysed by 3-oxoacyl-[acyl-carrier protein] reductase: BAS0174, BAS1712, BAS2979, BAS3138, BAS3188, BAS3349, BAS3635, BAS3702, BAS4522.
(15) (3R)-3-Hydroxydecanoyl-[acyl-carrier protein] <=> trans-Dec-2-enoyl-[acp]. (3R)-3-Hydroxydecanoyl-[acyl-carrier protein] <=> trans-Dec-2-enoyl-[acp] + H2O (R04535, EC 4.2.1.59). Catalysed by 3-hydroxyacyl-[acyl-carrier-protein] dehydratase: BAS2701, BAS5116.
(16) trans-Dec-2-enoyl-[acp] <=> Decanoyl-[acp]. Decanoyl-[acp] + NAD+ <=> trans-Dec-2-enoyl-[acp] + NADH + H+ (R04961, EC 1.3.1.9). Catalysed by enoyl-[acyl-carrier protein] reductase I: BAS1139. Alternatively: Decanoyl-[acp] + NADP+ <=> trans-Dec-2-enoyl-[acp] + NADPH + H+ (R04962, EC 1.3.1.10). Catalysed by enoyl-[acyl-carrier protein] reductase I: BAS1139.
(17) Decanoyl-[acp] + Malonyl-[acyl-carrier protein] <=> 3-Oxododecanoyl-[acp]. Decanoyl-[acp] + Malonyl-[acyl-carrier protein] <=> 3-Oxododecanoyl-[acp] + CO2 + Acyl-carrier protein (R04963, EC 2.3.1.179). Catalysed by 3-oxoacyl-[acyl-carrier-protein] synthase II: BAS1096.
(18) 3-Oxododecanoyl-[acp] <=> (3R)-3-Hydroxydodecanoyl-[acyl-carrier protein]. (3R)-3-Hydroxydodecanoyl-[acyl-carrier protein] + NADP+ <=> 3-Oxododecanoyl-[acp] + NADPH + H+ (R04964, EC 1.1.1.100). Catalysed by 3-oxoacyl-[acyl-carrier protein] reductase: BAS0174, BAS1712, BAS2979, BAS3138, BAS3188, BAS3349, BAS3635, BAS3702, BAS4522.
(19) (3R)-3-Hydroxydodecanoyl-[acyl-carrier protein] <=> trans-Dodec-2-enoyl-[acp]. (3R)-3-Hydroxydodecanoyl-[acyl-carrier protein] <=> trans-Dodec-2-enoyl-[acp] + H2O (R04965, EC 4.2.1.59). Catalysed by 3-hydroxyacyl-[acyl-carrier-protein] dehydratase: BAS2701, BAS5116.
(20) trans-Dodec-2-enoyl-[acp] <=> Dodecanoyl-[acyl-carrier protein]. Dodecanoyl-[acyl-carrier protein] + NAD+ <=> trans-Dodec-2-enoyl-[acp] + NADH + H+ (R04724, EC 1.3.1.9). Catalysed by enoyl-[acyl-carrier protein] reductase I: BAS1139. Alternatively: Dodecanoyl-[acyl-carrier protein] + NADP+ <=> trans-Dodec-2-enoyl-[acp] + NADPH + H+ (R04725, EC 1.3.1.10). Catalysed by enoyl-[acyl-carrier protein] reductase I: BAS1139.
(21) Dodecanoyl-[acyl-carrier protein] + Malonyl-[acyl-carrier protein] <=> 3-Oxotetradecanoyl-[acp]. Dodecanoyl-[acyl-carrier protein] + Malonyl-[acyl-carrier protein] <=> 3-Oxotetradecanoyl-[acp] + CO2 + Acyl-carrier protein (R04726, EC 2.3.1.179). Catalysed by 3-oxoacyl-[acyl-carrier-protein] synthase II: BAS1096.
(22) 3-Oxotetradecanoyl-[acp] <=> (3R)-3-Hydroxytetradecanoyl-[acyl-carrier protein]. (3R)-3-Hydroxytetradecanoyl-[acyl-carrier protein] + NADP+ <=> 3-Oxotetradecanoyl-[acp] + NADPH + H+ (R04566, EC 1.1.1.100). Catalysed by 3-oxoacyl-[acyl-carrier protein] reductase: BAS0174, BAS1712, BAS2979, BAS3138, BAS3188, BAS3349, BAS3635, BAS3702, BAS4522.
(23) (3R)-3-Hydroxytetradecanoyl-[acyl-carrier protein] <=> trans-Tetradec-2-enoyl-[acp]. (3R)-3-Hydroxytetradecanoyl-[acyl-carrier protein] <=> trans-Tetradec-2-enoyl-[acp] + H2O (R04568, EC 4.2.1.59). Catalysed by 3-hydroxyacyl-[acyl-carrier-protein] dehydratase: BAS2701, BAS5116.
(24) trans-Tetradec-2-enoyl-[acp] <=> Tetradecanoyl-[acp]. Tetradecanoyl-[acp] + NAD+ <=> trans-Tetradec-2-enoyl-[acp] + NADH + H+ (R04966, EC 1.3.1.9). Catalysed by enoyl-[acyl-carrier protein] reductase I: BAS1139. Alternatively: Tetradecanoyl-[acp] + NADP+ <=> trans-Tetradec-2-enoyl-[acp] + NADPH + H+ (R04967, EC 1.3.1.10). Catalysed by enoyl-[acyl-carrier protein] reductase I: BAS1139.
(25) Tetradecanoyl-[acp] + Malonyl-[acyl-carrier protein] <=> 3-Oxohexadecanoyl-[acp]. Tetradecanoyl-[acp] + Malonyl-[acyl-carrier protein] <=> 3-Oxohexadecanoyl-[acp] + CO2 + Acyl-carrier protein (R04968, EC 2.3.1.179). Catalysed by 3-oxoacyl-[acyl-carrier-protein] synthase II: BAS1096.
(26) 3-Oxohexadecanoyl-[acp] <=> (3R)-3-Hydroxypalmitoyl-[acyl-carrier protein]. (3R)-3-Hydroxypalmitoyl-[acyl-carrier protein] + NADP+ <=> 3-Oxohexadecanoyl-[acp] + NADPH + H+ (R04543, EC 1.1.1.100). Catalysed by 3-oxoacyl-[acyl-carrier protein] reductase: BAS0174, BAS1712, BAS2979, BAS3138, BAS3188, BAS3349, BAS3635, BAS3702, BAS4522.
(27) (3R)-3-Hydroxypalmitoyl-[acyl-carrier protein] <=> trans-Hexadec-2-enoyl-[acp]. (3R)-3-Hydroxypalmitoyl-[acyl-carrier protein] <=> trans-Hexadec-2-enoyl-[acp] + H2O (R04544, EC 4.2.1.59). Catalysed by 3-hydroxyacyl-[acyl-carrier-protein] dehydratase: BAS2701, BAS5116.
(28) trans-Hexadec-2-enoyl-[acp] <=> Hexadecanoyl-[acp]. Hexadecanoyl-[acp] + NAD+ <=> trans-Hexadec-2-enoyl-[acp] + NADH + H+ (R04969, EC 1.3.1.9). Catalysed by enoyl-[acyl-carrier protein] reductase I: BAS1139. Alternatively: Hexadecanoyl-[acp] + NADP+ <=> trans-Hexadec-2-enoyl-[acp] + NADPH + H+ (R04970, EC 1.3.1.10). Catalysed by enoyl-[acyl-carrier protein] reductase I: BAS1139.

## Reaction sequence 2
(1) Acetyl-CoA + Oxaloacetate <=> Citrate. Citrate + CoA <=> Acetyl-CoA + H2O + Oxaloacetate (R00351, EC 2.3.3.1, 2.3.3.5). Catalysed by citrate synthase: BAS2188, BAS4488.
(2) Citrate <=> Isocitrate. Citrate <=> cis-Aconitate + H2O (R01325, EC 4.2.1.3). Catalysed by aconitate hydratase: BAS3408. Then: Isocitrate <=> cis-Aconitate + H2O (R01900, EC 4.2.1.3). Catalysed by aconitate hydratase: BAS3408. Alternatively: Citrate <=> Isocitrate (R01324, EC 4.2.1.3). Catalysed by aconitate hydratase: BAS3408.
(3) Isocitrate <=> 2-Oxoglutarate. Isocitrate + NADP+ <=> Oxalosuccinate + NADPH + H+ (R01899, EC 1.1.1.42). Catalysed by isocitrate dehydrogenase: BAS4487. Then: Oxalosuccinate <=> 2-Oxoglutarate + CO2 (R00268, EC 1.1.1.42). Catalysed by isocitrate dehydrogenase: BAS4487. Alternatively: Isocitrate + NADP+ <=> 2-Oxoglutarate + CO2 + NADPH + H+ (R00267, EC 1.1.1.42). Catalysed by isocitrate dehydrogenase: BAS4487.
(4) 2-Oxoglutarate + Enzyme N6-(lipoyl)lysine => [Dihydrolipoyllysine-residue succinyltransferase] S-succinyldihydrolipoyllysine. 2-Oxoglutarate + Thiamin diphosphate <=> 3-Carboxy-1-hydroxypropyl-ThPP + CO2 (R00621, EC 1.2.4.2). Catalysed by 2-oxoglutarate dehydrogenase E1 component: BAS1177. Then: 3-Carboxy-1-hydroxypropyl-ThPP + Enzyme N6-(lipoyl)lysine <=> [Dihydrolipoyllysine-residue succinyltransferase] S-succinyldihydrolipoyllysine + Thiamin diphosphate (R03316, EC 1.2.4.2). Catalysed by 2-oxoglutarate dehydrogenase E1 component: BAS1177. Alternatively: 2-Oxoglutarate + Enzyme N6-(lipoyl)lysine <=> [Dihydrolipoyllysine-residue succinyltransferase] S-succinyldihydrolipoyllysine + CO2 (R01700, EC 1.2.4.2). Catalysed by 2-oxoglutarate dehydrogenase E1 component: BAS1177.
(5) [Dihydrolipoyllysine-residue succinyltransferase] S-succinyldihydrolipoyllysine => Succinyl-CoA + Enzyme N6-(dihydrolipoyl)lysine. Succinyl-CoA + Enzyme N6-(dihydrolipoyl)lysine <=> CoA + [Dihydrolipoyllysine-residue succinyltransferase] S-succinyldihydrolipoyllysine (R02570, EC 2.3.1.61). Catalysed by 2-oxoglutarate dehydrogenase E2 component (dihydrolipoamide succinyltransferase): BAS1176.
(6) Enzyme N6-(dihydrolipoyl)lysine <=> Enzyme N6-(lipoyl)lysine. Enzyme N6-(dihydrolipoyl)lysine + NAD+ <=> Enzyme N6-(lipoyl)lysine + NADH + H+ (R07618, EC 1.8.1.4). Catalysed by dihydrolipoyl dehydrogenase: BAS2585, BAS3880, BAS4068.
- Alternative to steps 4-5: 2-Oxoglutarate <=> Succinyl-CoA. 2 Reduced ferredoxin + Succinyl-CoA + CO2 + 2 H+ <=> 2 Oxidized ferredoxin + 2-Oxoglutarate + CoA (R01197, EC 1.2.7.11, 1.2.7.3). Catalysed by 2-oxoglutarate/2-oxoacid ferredoxin oxidoreductase subunit alpha: BAS3623; 2-oxoglutarate/2-oxoacid ferredoxin oxidoreductase subunit beta: BAS3622.
(7) Succinyl-CoA <=> Succinate. ATP + Succinate + CoA <=> ADP + Orthophosphate + Succinyl-CoA (R00405, EC 6.2.1.5). Catalysed by succinyl-CoA synthetase alpha subunit: BAS3686; succinyl-CoA synthetase beta subunit: BAS3687. Alternatively: Succinyl-CoA + Acetate <=> Acetyl-CoA + Succinate (R10343, EC 2.8.3.18). Catalysed by succinyl-CoA:acetate CoA-transferase: BAS1726.
(8) Succinate <=> Fumarate. Quinone + Succinate <=> Hydroquinone + Fumarate (R02164, EC 1.3.5.1). Catalysed by succinate dehydrogenase flavoprotein subunit: BAS4413; succinate dehydrogenase iron-sulfur subunit: BAS4412; succinate dehydrogenase cytochrome b subunit: BAS4414.
(9) Fumarate <=> (S)-Malate. (S)-Malate <=> Fumarate + H2O (R01082, EC 4.2.1.2). Catalysed by fumarate hydratase, class I: BAS0410; fumarate hydratase, class II: BAS1637.
(10) (S)-Malate <=> Oxaloacetate. (S)-Malate + NAD+ <=> Oxaloacetate + NADH + H+ (R00342, EC 1.1.1.37). Catalysed by malate dehydrogenase: BAS4486. Alternatively: (S)-Malate + Quinone <=> Oxaloacetate + Hydroquinone (R00361, EC 1.1.5.4). Catalysed by malate dehydrogenase (quinone): BAS2762.

## Reaction sequence 3 (genes listed for only part of it)
(1) GTP <=> Formamidopyrimidine nucleoside triphosphate. GTP + H2O <=> Formamidopyrimidine nucleoside triphosphate (R00428, EC 3.5.4.16). Catalysed by GTP cyclohydrolase IA: BAS1421.
(2) Formamidopyrimidine nucleoside triphosphate <=> 2,5-Diaminopyrimidine nucleoside triphosphate. Formamidopyrimidine nucleoside triphosphate + H2O <=> 2,5-Diaminopyrimidine nucleoside triphosphate + Formate (R05046, EC 3.5.4.16). Catalysed by GTP cyclohydrolase IA: BAS1421.
(3) 2,5-Diaminopyrimidine nucleoside triphosphate <=> 2,5-Diamino-6-(5'-triphosphoryl-3',4'-trihydroxy-2'-oxopentyl)-amino-4-oxopyrimidine (R05048, EC 3.5.4.16). Catalysed by GTP cyclohydrolase IA: BAS1421.
(4) 2,5-Diamino-6-(5'-triphosphoryl-3',4'-trihydroxy-2'-oxopentyl)-amino-4-oxopyrimidine <=> 7,8-Dihydroneopterin 3'-triphosphate. 7,8-Dihydroneopterin 3'-triphosphate + H2O <=> 2,5-Diamino-6-(5'-triphosphoryl-3',4'-trihydroxy-2'-oxopentyl)-amino-4-oxopyrimidine (R04639, EC 3.5.4.16). Catalysed by GTP cyclohydrolase IA: BAS1421.
(5) 7,8-Dihydroneopterin 3'-triphosphate <=> Dihydroneopterin phosphate. 7,8-Dihydroneopterin 3'-triphosphate + H2O <=> Dihydroneopterin phosphate + Diphosphate (R04638, EC 3.6.1.67). Catalysed by dihydroneopterin triphosphate diphosphatase: BAS2528.
(6) Dihydroneopterin phosphate <=> 7,8-Dihydroneopterin. Reaction R04621. No gene is listed for this step.
- Alternative to steps 5-6: 7,8-Dihydroneopterin 3'-triphosphate <=> 7,8-Dihydroneopterin. 7,8-Dihydroneopterin 3'-triphosphate + 3 H2O <=> 7,8-Dihydroneopterin + 3 Orthophosphate (R04620, EC 3.1.3.1). Catalysed by alkaline phosphatase: BAS2789, BAS4244.
(7) 7,8-Dihydroneopterin <=> 6-(Hydroxymethyl)-7,8-dihydropterin. 7,8-Dihydroneopterin <=> Glycolaldehyde + 6-(Hydroxymethyl)-7,8-dihydropterin (R03504, EC 4.1.2.25). Catalysed by 7,8-dihydroneopterin aldolase/epimerase/oxygenase: BAS0072.
(8) 6-(Hydroxymethyl)-7,8-dihydropterin <=> 6-Hydroxymethyl-7,8-dihydropterin diphosphate. ATP + 6-(Hydroxymethyl)-7,8-dihydropterin <=> AMP + 6-Hydroxymethyl-7,8-dihydropterin diphosphate (R03503, EC 2.7.6.3). Catalysed by 2-amino-4-hydroxy-6-hydroxymethyldihydropteridine diphosphokinase: BAS0073.
(9) From the product of step 7: 6-(Hydroxymethyl)-7,8-dihydropterin <=> Dihydropteroate. 6-(Hydroxymethyl)-7,8-dihydropterin + 4-Aminobenzoate <=> Dihydropteroate + H2O (R03066, EC 2.5.1.15). Catalysed by dihydropteroate synthase: BAS0071.
(10) From the product of step 8: 6-Hydroxymethyl-7,8-dihydropterin diphosphate <=> Dihydropteroate. 6-Hydroxymethyl-7,8-dihydropterin diphosphate + 4-Aminobenzoate <=> Diphosphate + Dihydropteroate (R03067, EC 2.5.1.15). Catalysed by dihydropteroate synthase: BAS0071.
(11) Dihydropteroate <=> Dihydrofolate. ATP + Dihydropteroate + L-Glutamate <=> ADP + Orthophosphate + Dihydrofolate (R02237, EC 6.3.2.12, 6.3.2.17). Catalysed by dihydrofolate synthase / folylpolyglutamate synthase: BAS4354.
(12) Dihydrofolate <=> Tetrahydrofolate. Tetrahydrofolate + NAD+ <=> Dihydrofolate + NADH + H+ (R00936, EC 1.5.1.3). Catalysed by dihydrofolate reductase: BAS2083. Alternatively: Tetrahydrofolate + NADP+ <=> Dihydrofolate + NADPH + H+ (R00939, EC 1.5.1.3). Catalysed by dihydrofolate reductase: BAS2083.

## Reaction sequence 4
(1) beta-D-Glucose 6-phosphate <=> D-Glucono-1,5-lactone 6-phosphate. beta-D-Glucose 6-phosphate + NADP+ <=> D-Glucono-1,5-lactone 6-phosphate + NADPH + H+ (R02736, EC 1.1.1.363, 1.1.1.49). Catalysed by glucose-6-phosphate 1-dehydrogenase: BAS3182. Alternatively: beta-D-Glucose 6-phosphate + NAD+ <=> D-Glucono-1,5-lactone 6-phosphate + NADH + H+ (R10907, EC 1.1.1.363). Catalysed by glucose-6-phosphate 1-dehydrogenase: BAS3182.
(2) D-Glucono-1,5-lactone 6-phosphate <=> 6-Phospho-D-gluconate. D-Glucono-1,5-lactone 6-phosphate + H2O <=> 6-Phospho-D-gluconate (R02035, EC 3.1.1.31). Catalysed by 6-phosphogluconolactonase: BAS3176.
(3) 6-Phospho-D-gluconate <=> D-Ribulose 5-phosphate. 6-Phospho-D-gluconate + NADP+ <=> D-Ribulose 5-phosphate + CO2 + NADPH + H+ (R01528, EC 1.1.1.44). Catalysed by 6-phosphogluconate dehydrogenase: BAS0166, BAS3180. Alternatively: 6-Phospho-D-gluconate + NAD+ <=> D-Ribulose 5-phosphate + CO2 + NADH + H+ (R10221, EC 1.1.1.343). Catalysed by 6-phosphogluconate dehydrogenase: BAS0166, BAS3180.
(4) D-Ribulose 5-phosphate <=> D-Xylulose 5-phosphate (R01529, EC 5.1.3.1). Catalysed by ribulose-phosphate 3-epimerase: BAS3711.
(5) From the product of step 3: D-Ribulose 5-phosphate <=> D-Ribose 5-phosphate. D-Ribose 5-phosphate <=> D-Ribulose 5-phosphate (R01056, EC 5.3.1.6). Catalysed by ribose 5-phosphate isomerase A: BAS2602; ribose 5-phosphate isomerase B: BAS5167.
(6) D-Ribose 5-phosphate + D-Xylulose 5-phosphate <=> Sedoheptulose 7-phosphate + D-Glyceraldehyde 3-phosphate. Sedoheptulose 7-phosphate + D-Glyceraldehyde 3-phosphate <=> D-Ribose 5-phosphate + D-Xylulose 5-phosphate (R01641, EC 2.2.1.1). Catalysed by transketolase: BAS3181, BAS3470.
(7) Sedoheptulose 7-phosphate + D-Glyceraldehyde 3-phosphate <=> D-Erythrose 4-phosphate + D-Fructose 6-phosphate (R08575, EC 2.2.1.2). Catalysed by transaldolase: BAS0637, BAS3179.
(8) D-Erythrose 4-phosphate + D-Xylulose 5-phosphate <=> D-Fructose 6-phosphate + D-Glyceraldehyde 3-phosphate. D-Fructose 6-phosphate + D-Glyceraldehyde 3-phosphate <=> D-Erythrose 4-phosphate + D-Xylulose 5-phosphate (R01067, EC 2.2.1.1). Catalysed by transketolase: BAS3181, BAS3470.
(9) D-Fructose 6-phosphate <=> alpha-D-Glucose 6-phosphate. alpha-D-Glucose 6-phosphate <=> D-Fructose 6-phosphate (R13199, EC 5.3.1.9). Catalysed by glucose-6-phosphate isomerase: BAS4767.
(10) alpha-D-Glucose 6-phosphate <=> beta-D-Glucose 6-phosphate (R02739, EC 5.3.1.9). Catalysed by glucose-6-phosphate isomerase: BAS4767.

## Reaction sequence 5
(1) Pyruvate <=> (S)-2-Acetolactate. (S)-2-Acetolactate + CO2 <=> 2 Pyruvate (R00226, EC 2.2.1.6). Catalysed by acetolactate synthase I/II/III large subunit: BAS0823, BAS1308, BAS1714; acetolactate synthase I/III small subunit: BAS1309, BAS1715.
(2) (S)-2-Acetolactate <=> 3-Hydroxy-3-methyl-2-oxobutanoic acid (R05071, EC 1.1.1.86). Catalysed by ketol-acid reductoisomerase: BAS1310, BAS1716.
(3) 3-Hydroxy-3-methyl-2-oxobutanoic acid => (R)-2,3-Dihydroxy-3-methylbutanoate. (R)-2,3-Dihydroxy-3-methylbutanoate + NADP+ <=> 3-Hydroxy-3-methyl-2-oxobutanoic acid + NADPH + H+ (R04440, EC 1.1.1.86). Catalysed by ketol-acid reductoisomerase: BAS1310, BAS1716.
- Alternative to steps 2-3: (S)-2-Acetolactate => (R)-2,3-Dihydroxy-3-methylbutanoate. (R)-2,3-Dihydroxy-3-methylbutanoate + NADP+ <=> (S)-2-Acetolactate + NADPH + H+ (R04439, EC 1.1.1.86). Catalysed by ketol-acid reductoisomerase: BAS1310, BAS1716.
(4) (R)-2,3-Dihydroxy-3-methylbutanoate <=> 3-Methyl-2-oxobutanoic acid. (R)-2,3-Dihydroxy-3-methylbutanoate <=> 3-Methyl-2-oxobutanoic acid + H2O (R04441, EC 4.2.1.9). Catalysed by dihydroxy-acid dehydratase: BAS1717.
(5) 3-Methyl-2-oxobutanoic acid <=> L-Valine. L-Valine + 2-Oxoglutarate <=> 3-Methyl-2-oxobutanoic acid + L-Glutamate (R01214, EC 2.6.1.42). Catalysed by branched-chain amino acid aminotransferase: BAS1307, BAS1713.
(6) New starting compound: 2-Oxobutanoate <=> (S)-2-Aceto-2-hydroxybutanoate. Pyruvate + 2-Oxobutanoate <=> (S)-2-Aceto-2-hydroxybutanoate + CO2 (R08648, EC 2.2.1.6). Catalysed by acetolactate synthase I/II/III large subunit: BAS0823, BAS1308, BAS1714; acetolactate synthase I/III small subunit: BAS1309, BAS1715.
(7) (S)-2-Aceto-2-hydroxybutanoate <=> (R)-3-Hydroxy-3-methyl-2-oxopentanoate (R05069, EC 1.1.1.86). Catalysed by ketol-acid reductoisomerase: BAS1310, BAS1716.
(8) (R)-3-Hydroxy-3-methyl-2-oxopentanoate => (R)-2,3-Dihydroxy-3-methylpentanoate. (R)-2,3-Dihydroxy-3-methylpentanoate + NADP+ <=> (R)-3-Hydroxy-3-methyl-2-oxopentanoate + NADPH + H+ (R05068, EC 1.1.1.86). Catalysed by ketol-acid reductoisomerase: BAS1310, BAS1716.
(9) (R)-2,3-Dihydroxy-3-methylpentanoate <=> (S)-3-Methyl-2-oxopentanoic acid. (R)-2,3-Dihydroxy-3-methylpentanoate <=> (S)-3-Methyl-2-oxopentanoic acid + H2O (R05070, EC 4.2.1.9). Catalysed by dihydroxy-acid dehydratase: BAS1717.
(10) (S)-3-Methyl-2-oxopentanoic acid <=> L-Isoleucine. L-Isoleucine + 2-Oxoglutarate <=> (S)-3-Methyl-2-oxopentanoic acid + L-Glutamate (R02199, EC 2.6.1.42). Catalysed by branched-chain amino acid aminotransferase: BAS1307, BAS1713.

## Reaction sequence 6
(1) 5-Phospho-alpha-D-ribose 1-diphosphate + L-Glutamine <=> 5-Phosphoribosylamine. 5-Phosphoribosylamine + Diphosphate + L-Glutamate <=> L-Glutamine + 5-Phospho-alpha-D-ribose 1-diphosphate + H2O (R01072, EC 2.4.2.14). Catalysed by amidophosphoribosyltransferase: BAS0282.
(2) 5-Phosphoribosylamine <=> 5'-Phosphoribosylglycinamide. ATP + 5-Phosphoribosylamine + Glycine <=> ADP + Orthophosphate + 5'-Phosphoribosylglycinamide (R04144, EC 6.3.4.13). Catalysed by phosphoribosylamine---glycine ligase: BAS0286.
(3) 5'-Phosphoribosylglycinamide <=> 5'-Phosphoribosyl-N-formylglycinamide. 10-Formyltetrahydrofolate + 5'-Phosphoribosylglycinamide <=> Tetrahydrofolate + 5'-Phosphoribosyl-N-formylglycinamide (R04325, EC 2.1.2.2). Catalysed by phosphoribosylglycinamide formyltransferase 1: BAS0284.
(4) 5'-Phosphoribosyl-N-formylglycinamide <=> 2-(Formamido)-N1-(5'-phosphoribosyl)acetamidine. ATP + 5'-Phosphoribosyl-N-formylglycinamide + L-Glutamine + H2O <=> ADP + Orthophosphate + 2-(Formamido)-N1-(5'-phosphoribosyl)acetamidine + L-Glutamate (R04463, EC 6.3.5.3). Catalysed by phosphoribosylformylglycinamidine synthase subunit PurS: BAS0279; phosphoribosylformylglycinamidine synthase subunit PurQ / glutaminase: BAS0280; phosphoribosylformylglycinamidine synthase subunit PurL: BAS0281.
(5) 2-(Formamido)-N1-(5'-phosphoribosyl)acetamidine <=> Aminoimidazole ribotide. ATP + 2-(Formamido)-N1-(5'-phosphoribosyl)acetamidine <=> ADP + Orthophosphate + Aminoimidazole ribotide (R04208, EC 6.3.3.1). Catalysed by phosphoribosylformylglycinamidine cyclo-ligase: BAS0283.
(6) Aminoimidazole ribotide <=> 5-Carboxyamino-1-(5-phospho-D-ribosyl)imidazole. ATP + Aminoimidazole ribotide + HCO3- <=> ADP + Orthophosphate + 5-Carboxyamino-1-(5-phospho-D-ribosyl)imidazole (R07404, EC 6.3.4.18). Catalysed by 5-(carboxyamino)imidazole ribonucleotide synthase: BAS0276.
(7) 5-Carboxyamino-1-(5-phospho-D-ribosyl)imidazole <=> 1-(5-Phospho-D-ribosyl)-5-amino-4-imidazolecarboxylate (R07405, EC 5.4.99.18). Catalysed by 5-(carboxyamino)imidazole ribonucleotide mutase: BAS0275.
(8) 1-(5-Phospho-D-ribosyl)-5-amino-4-imidazolecarboxylate <=> 1-(5'-Phosphoribosyl)-5-amino-4-(N-succinocarboxamide)-imidazole. ATP + 1-(5-Phospho-D-ribosyl)-5-amino-4-imidazolecarboxylate + L-Aspartate <=> ADP + Orthophosphate + 1-(5'-Phosphoribosyl)-5-amino-4-(N-succinocarboxamide)-imidazole (R04591, EC 6.3.2.6). Catalysed by phosphoribosylaminoimidazole-succinocarboxamide synthase: BAS0278.
(9) 1-(5'-Phosphoribosyl)-5-amino-4-(N-succinocarboxamide)-imidazole <=> 1-(5'-Phosphoribosyl)-5-amino-4-imidazolecarboxamide. 1-(5'-Phosphoribosyl)-5-amino-4-(N-succinocarboxamide)-imidazole <=> Fumarate + 1-(5'-Phosphoribosyl)-5-amino-4-imidazolecarboxamide (R04559, EC 4.3.2.2). Catalysed by adenylosuccinate lyase: BAS0277.
(10) 1-(5'-Phosphoribosyl)-5-amino-4-imidazolecarboxamide <=> 1-(5'-Phosphoribosyl)-5-formamido-4-imidazolecarboxamide. 10-Formyltetrahydrofolate + 1-(5'-Phosphoribosyl)-5-amino-4-imidazolecarboxamide <=> Tetrahydrofolate + 1-(5'-Phosphoribosyl)-5-formamido-4-imidazolecarboxamide (R04560, EC 2.1.2.3). Catalysed by phosphoribosylaminoimidazolecarboxamide formyltransferase / IMP cyclohydrolase: BAS0285.
(11) 1-(5'-Phosphoribosyl)-5-formamido-4-imidazolecarboxamide <=> IMP. IMP + H2O <=> 1-(5'-Phosphoribosyl)-5-formamido-4-imidazolecarboxamide (R01127, EC 3.5.4.10). Catalysed by phosphoribosylaminoimidazolecarboxamide formyltransferase / IMP cyclohydrolase: BAS0285.

## Reaction sequence 7
(1) L-Methionine <=> S-Adenosyl-L-methionine. Orthophosphate + Diphosphate + S-Adenosyl-L-methionine <=> ATP + L-Methionine + H2O (R00177, EC 2.5.1.6). Catalysed by S-adenosylmethionine synthetase: BAS4660.
(2) S-Adenosyl-L-methionine <=> S-Adenosylmethioninamine. S-Adenosyl-L-methionine + H+ <=> S-Adenosylmethioninamine + CO2 (R00178, EC 4.1.1.50). Catalysed by S-adenosylmethionine decarboxylase: BAS4477, BAS5061.
(3) S-Adenosylmethioninamine <=> 5'-Methylthioadenosine. S-Adenosylmethioninamine + Putrescine <=> 5'-Methylthioadenosine + Spermidine (R01920, EC 2.5.1.16). Catalysed by spermidine synthase: BAS5060, BAS5219.
(4) 5'-Methylthioadenosine <=> 5-Methylthio-D-ribose. 5'-Methylthioadenosine + H2O <=> Adenine + 5-Methylthio-D-ribose (R01401, EC 3.2.2.9). Catalysed by adenosylhomocysteine nucleosidase: BAS2388, BAS2673, BAS4270.
(5) 5-Methylthio-D-ribose <=> S-Methyl-5-thio-D-ribose 1-phosphate. ATP + 5-Methylthio-D-ribose <=> ADP + S-Methyl-5-thio-D-ribose 1-phosphate (R04143, EC 2.7.1.100). Catalysed by 5-methylthioribose kinase: BAS0331, BAS3943.
- Alternative to steps 4-5: 5'-Methylthioadenosine <=> S-Methyl-5-thio-D-ribose 1-phosphate. 5'-Methylthioadenosine + Orthophosphate <=> Adenine + S-Methyl-5-thio-D-ribose 1-phosphate (R01402, EC 2.4.2.28). Catalysed by purine-nucleoside/S-methyl-5'-thioadenosine phosphorylase / adenosine deaminase: BAS3752.
(6) S-Methyl-5-thio-D-ribose 1-phosphate <=> S-Methyl-5-thio-D-ribulose 1-phosphate (R04420, EC 5.3.1.23). Catalysed by methylthioribose-1-phosphate isomerase: BAS0332, BAS3942.
(7) S-Methyl-5-thio-D-ribulose 1-phosphate <=> 2,3-Diketo-5-methylthiopentyl-1-phosphate. S-Methyl-5-thio-D-ribulose 1-phosphate <=> 2,3-Diketo-5-methylthiopentyl-1-phosphate + H2O (R07392, EC 4.2.1.109). Catalysed by methylthioribulose-1-phosphate dehydratase: BAS3948.
(8) 2,3-Diketo-5-methylthiopentyl-1-phosphate <=> 2-Hydroxy-3-keto-5-methylthiopentenyl-1-phosphate (R07393, EC 5.3.2.5). Catalysed by 2,3-diketo-5-methylthiopentyl-1-phosphate enolase: BAS3946.
(9) 2-Hydroxy-3-keto-5-methylthiopentenyl-1-phosphate <=> 1,2-Dihydroxy-5-(methylthio)pent-1-en-3-one. 2-Hydroxy-3-keto-5-methylthiopentenyl-1-phosphate + H2O <=> 1,2-Dihydroxy-5-(methylthio)pent-1-en-3-one + Orthophosphate (R07394, EC 3.1.3.87). Catalysed by 2-hydroxy-3-keto-5-methylthiopentenyl-1-phosphate phosphatase: BAS3947.
(10) 1,2-Dihydroxy-5-(methylthio)pent-1-en-3-one <=> 4-Methylthio-2-oxobutanoic acid. 1,2-Dihydroxy-5-(methylthio)pent-1-en-3-one + Oxygen <=> 4-Methylthio-2-oxobutanoic acid + Formate (R07364, EC 1.13.11.54). Catalysed by 1,2-dihydroxy-3-keto-5-methylthiopentene dioxygenase: BAS3949.
(11) 4-Methylthio-2-oxobutanoic acid => L-Methionine. L-Glutamine + 4-Methylthio-2-oxobutanoic acid <=> 2-Oxoglutaramate + L-Methionine (R12507, EC 2.6.1.117). Catalysed by L-glutamine---4-(methylsulfanyl)-2-oxobutanoate aminotransferase: BAS3945.

## Reaction sequence 8
(1) alpha-D-Glucose <=> alpha-D-Glucose 6-phosphate. ATP + alpha-D-Glucose <=> ADP + alpha-D-Glucose 6-phosphate (R01786, EC 2.7.1.2). Catalysed by glucokinase: BAS4165.
(2) alpha-D-Glucose 6-phosphate <=> D-Fructose 6-phosphate. Reaction R13199 (BAS4767), as in step 9 of reaction sequence 4.
(3) D-Fructose 6-phosphate <=> D-Fructose 1,6-bisphosphate. ATP + D-Fructose 6-phosphate <=> ADP + D-Fructose 1,6-bisphosphate (R00756, EC 2.7.1.11). Catalysed by 6-phosphofructokinase 1: BAS4493.
(4) D-Fructose 1,6-bisphosphate <=> Glycerone phosphate + D-Glyceraldehyde 3-phosphate (R01068, EC 4.1.2.13). Catalysed by fructose-bisphosphate aldolase, class II: BAS2337, BAS5184.
(5) Glycerone phosphate <=> D-Glyceraldehyde 3-phosphate. D-Glyceraldehyde 3-phosphate <=> Glycerone phosphate (R01015, EC 5.3.1.1). Catalysed by triosephosphate isomerase (TIM): BAS4987.
(6) D-Glyceraldehyde 3-phosphate <=> 3-Phospho-D-glyceroyl phosphate. D-Glyceraldehyde 3-phosphate + Orthophosphate + NAD+ <=> 3-Phospho-D-glyceroyl phosphate + NADH + H+ (R01061, EC 1.2.1.12, 1.2.1.59). Catalysed by glyceraldehyde 3-phosphate dehydrogenase (phosphorylating): BAS4989; glyceraldehyde-3-phosphate dehydrogenase (NAD(P)+) (phosphorylating): BAS4478. Alternatively: D-Glyceraldehyde 3-phosphate + Orthophosphate + NADP+ <=> 3-Phospho-D-glyceroyl phosphate + NADPH + H+ (R01063, EC 1.2.1.59). Catalysed by glyceraldehyde-3-phosphate dehydrogenase (NAD(P)+) (phosphorylating): BAS4478.
(7) 3-Phospho-D-glyceroyl phosphate <=> 3-Phospho-D-glycerate. ATP + 3-Phospho-D-glycerate <=> ADP + 3-Phospho-D-glyceroyl phosphate (R01512, EC 2.7.2.3). Catalysed by phosphoglycerate kinase: BAS4988.
(8) 3-Phospho-D-glycerate <=> 2-Phospho-D-glycerate. 2-Phospho-D-glycerate <=> 3-Phospho-D-glycerate (R01518, EC 5.4.2.11, 5.4.2.12). Catalysed by 2,3-bisphosphoglycerate-dependent phosphoglycerate mutase: BAS1619, BAS1929, BAS2313, BAS3591, BAS4837; 2,3-bisphosphoglycerate-independent phosphoglycerate mutase: BAS4986.
(9) 2-Phospho-D-glycerate <=> Phosphoenolpyruvate. 2-Phospho-D-glycerate <=> Phosphoenolpyruvate + H2O (R00658, EC 4.2.1.11). Catalysed by enolase 1/2/3: BAS4985.
(10) Phosphoenolpyruvate <=> Pyruvate. ATP + Pyruvate <=> ADP + Phosphoenolpyruvate (R00200, EC 2.7.1.40). Catalysed by pyruvate kinase: BAS3136, BAS4492.

## Reaction sequence 9
(1) 5-Phospho-alpha-D-ribose 1-diphosphate <=> 1-(5-Phospho-D-ribosyl)-ATP. 1-(5-Phospho-D-ribosyl)-ATP + Diphosphate <=> ATP + 5-Phospho-alpha-D-ribose 1-diphosphate (R01071, EC 2.4.2.17). Catalysed by ATP phosphoribosyltransferase: BAS1316; ATP phosphoribosyltransferase regulatory subunit: BAS1315.
(2) 1-(5-Phospho-D-ribosyl)-ATP <=> Phosphoribosyl-AMP. 1-(5-Phospho-D-ribosyl)-ATP + H2O <=> Phosphoribosyl-AMP + Diphosphate (R04035, EC 3.6.1.31). Catalysed by phosphoribosyl-ATP pyrophosphohydrolase: BAS1323.
(3) Phosphoribosyl-AMP <=> 5-(5-Phospho-D-ribosylaminoformimino)-1-(5-phosphoribosyl)-imidazole-4-carboxamide. Phosphoribosyl-AMP + H2O <=> 5-(5-Phospho-D-ribosylaminoformimino)-1-(5-phosphoribosyl)-imidazole-4-carboxamide (R04037, EC 3.5.4.19). Catalysed by phosphoribosyl-AMP cyclohydrolase: BAS1322.
(4) 5-(5-Phospho-D-ribosylaminoformimino)-1-(5-phosphoribosyl)-imidazole-4-carboxamide <=> N-(5'-Phospho-D-1'-ribulosylformimino)-5-amino-1-(5''-phospho-D-ribosyl)-4-imidazolecarboxamide (R04640, EC 5.3.1.16). Catalysed by phosphoribosylformimino-5-aminoimidazole carboxamide ribotide isomerase: BAS1320.
(5) N-(5'-Phospho-D-1'-ribulosylformimino)-5-amino-1-(5''-phospho-D-ribosyl)-4-imidazolecarboxamide <=> D-erythro-1-(Imidazol-4-yl)glycerol 3-phosphate. N-(5'-Phospho-D-1'-ribulosylformimino)-5-amino-1-(5''-phospho-D-ribosyl)-4-imidazolecarboxamide + L-Glutamine <=> D-erythro-1-(Imidazol-4-yl)glycerol 3-phosphate + 1-(5'-Phosphoribosyl)-5-amino-4-imidazolecarboxamide + L-Glutamate (R04558, EC 4.3.2.10). Catalysed by imidazole glycerol-phosphate synthase subunit HisF: BAS1321; imidazole glycerol-phosphate synthase subunit HisH: BAS1319.
(6) D-erythro-1-(Imidazol-4-yl)glycerol 3-phosphate <=> 3-(Imidazol-4-yl)-2-oxopropyl phosphate. D-erythro-1-(Imidazol-4-yl)glycerol 3-phosphate <=> 3-(Imidazol-4-yl)-2-oxopropyl phosphate + H2O (R03457, EC 4.2.1.19). Catalysed by imidazoleglycerol-phosphate dehydratase: BAS1318.

The pathway described above: Metabolic pathways - Bacillus anthracis Sterne
KEGG pathway bat01100
Class: Pathway map
